Carnitine shuttle (endoplasmic reticular) in Homo sapiens
Subsystem of blankName (saracardoso/Metabolic_Models), a genome-scale metabolic model of Homo sapiens. It holds 131 reactions and 7 genes.

1. MAR02780, EC 2.3.1.7
   CoA + O-acetylcarnitine <=> acetyl-CoA + L-carnitine  (endoplasmic reticulum)
   Genes: CRAT
   Evidence: PMID 14598172, 2351134, 6361812, 8132483

2. MAR02778
   L-carnitine [cytosol] + O-acetylcarnitine [endoplasmic reticulum] <=> L-carnitine [endoplasmic reticulum] + O-acetylcarnitine [cytosol]
   Genes: SLC22A5
   Evidence: PMID 14598172, 18406340, 6361812, 8132483, 1735445, 1988962, 2351134, 2355017, 7892212

3. MAR02783
   L-carnitine [cytosol] + malonyl-carnitin [endoplasmic reticulum] <=> L-carnitine [endoplasmic reticulum] + malonyl-carnitin [cytosol]
   Genes: SLC25A20 or SLC25A29
   Evidence: PMID 14598172, 18406340, 6361812, 8132483, 1735445, 1988962, 2351134, 2355017, 7892212

4. MAR02785, EC 2.3.1.7
   CoA + malonyl-carnitin <=> L-carnitine + malonyl-CoA  (endoplasmic reticulum)
   Genes: CRAT
   Evidence: PMID 1735445, 1988962, 2355017, 6361812, 7892212

5. MAR02787
   dodecanoylcarnitine [endoplasmic reticulum] + L-carnitine [cytosol] <=> dodecanoylcarnitine [cytosol] + L-carnitine [endoplasmic reticulum]
   Genes: SLC22A5

6. MAR02788, EC 2.3.1.7
   CoA + dodecanoylcarnitine <=> lauroyl-CoA + L-carnitine  (endoplasmic reticulum)
   Genes: CRAT

7. MAR02789
   L-carnitine [cytosol] + tridecanoylcarnitine [endoplasmic reticulum] <=> L-carnitine [endoplasmic reticulum] + tridecanoylcarnitine [cytosol]
   Genes: SLC22A5

8. MAR02790, EC 2.3.1.7
   CoA + tridecanoylcarnitine <=> L-carnitine + tridecanoyl-CoA  (endoplasmic reticulum)
   Genes: CRAT

9. MAR02791
   L-carnitine [cytosol] + tetradecanoylcarnitine [endoplasmic reticulum] <=> L-carnitine [endoplasmic reticulum] + tetradecanoylcarnitine [cytosol]
   Genes: SLC22A5

10. MAR02792, EC 2.3.1.7
   CoA + tetradecanoylcarnitine <=> L-carnitine + myristoyl-CoA  (endoplasmic reticulum)
   Genes: CRAT

11. MAR02793
   L-carnitine [cytosol] + tetradecenoylcarnitine(5) [endoplasmic reticulum] <=> L-carnitine [endoplasmic reticulum] + tetradecenoylcarnitine(5) [cytosol]
   Genes: SLC22A5

12. MAR02794, EC 2.3.1.7
   (9E)-tetradecenoyl-CoA + L-carnitine <=> CoA + tetradecenoylcarnitine(5)  (endoplasmic reticulum)
   Genes: CRAT

13. MAR02795
   L-carnitine [cytosol] + tetradecenoylcarnitine(7) [endoplasmic reticulum] <=> L-carnitine [endoplasmic reticulum] + tetradecenoylcarnitine(7) [cytosol]
   Genes: SLC22A5

14. MAR02796, EC 2.3.1.7
   (7Z)-tetradecenoyl-CoA + L-carnitine <=> CoA + tetradecenoylcarnitine(7)  (endoplasmic reticulum)
   Genes: CRAT

15. MAR02797
   L-carnitine [cytosol] + tetradecenoylcarnitine(9) [endoplasmic reticulum] <=> L-carnitine [endoplasmic reticulum] + tetradecenoylcarnitine(9) [cytosol]
   Genes: SLC22A5

16. MAR02798, EC 2.3.1.7
   5-tetradecenoyl-CoA + L-carnitine <=> CoA + tetradecenoylcarnitine(9)  (endoplasmic reticulum)
   Genes: CRAT

17. MAR02799
   L-carnitine [cytosol] + pentadecanoylcarnitine [endoplasmic reticulum] <=> L-carnitine [endoplasmic reticulum] + pentadecanoylcarnitine [cytosol]
   Genes: SLC22A5

18. MAR02800, EC 2.3.1.7
   CoA + pentadecanoylcarnitine <=> L-carnitine + pentadecanoyl-CoA  (endoplasmic reticulum)
   Genes: CRAT

19. MAR02801
   L-carnitine [cytosol] + L-palmitoylcarnitine [endoplasmic reticulum] <=> L-carnitine [endoplasmic reticulum] + L-palmitoylcarnitine [cytosol]
   Genes: SLC22A5
   Evidence: PMID 14598172, 18406340, 6361812, 8132483, 1735445, 1988962, 2351134, 2355017, 7892212, 9399886

20. MAR02803, EC 2.3.1.7
   CoA + L-palmitoylcarnitine <=> L-carnitine + palmitoyl-CoA  (endoplasmic reticulum)
   Genes: CRAT
   Evidence: PMID 1735445, 1988962, 2355017, 6361812, 7892212, 7711730

21. MAR02805
   hexadecenoylcarnitine(9) [endoplasmic reticulum] + L-carnitine [cytosol] <=> hexadecenoylcarnitine(9) [cytosol] + L-carnitine [endoplasmic reticulum]
   Genes: SLC22A5

22. MAR02806, EC 2.3.1.7
   7-hexadecenoyl-CoA + L-carnitine <=> CoA + hexadecenoylcarnitine(9)  (endoplasmic reticulum)
   Genes: CRAT

23. MAR02807
   L-carnitine [cytosol] + palmitoleoyl-carnitine [endoplasmic reticulum] <=> L-carnitine [endoplasmic reticulum] + palmitoleoyl-carnitine [cytosol]
   Genes: SLC22A5
   Evidence: PMID 14598172, 18406340, 6361812, 8132483, 1735445, 1988962, 2351134, 2355017, 7892212

24. MAR02809, EC 2.3.1.7
   CoA + palmitoleoyl-carnitine <=> L-carnitine + palmitoleoyl-CoA  (endoplasmic reticulum)
   Genes: CRAT
   Evidence: PMID 1735445, 1988962, 2355017, 6361812, 7892212

25. MAR02811
   heptadecanoylcarnitine [endoplasmic reticulum] + L-carnitine [cytosol] <=> heptadecanoylcarnitine [cytosol] + L-carnitine [endoplasmic reticulum]
   Genes: SLC22A5

26. MAR02812, EC 2.3.1.7
   CoA + heptadecanoylcarnitine <=> heptadecanoyl-CoA + L-carnitine  (endoplasmic reticulum)
   Genes: CRAT

27. MAR02813
   heptadecenoylcarnitine(7) [endoplasmic reticulum] + L-carnitine [cytosol] <=> heptadecenoylcarnitine(7) [cytosol] + L-carnitine [endoplasmic reticulum]
   Genes: SLC22A5

28. MAR02814, EC 2.3.1.7
   (10Z)-heptadecenoyl-CoA + L-carnitine <=> CoA + heptadecenoylcarnitine(7)  (endoplasmic reticulum)
   Genes: CRAT

29. MAR02815
   heptadecenoylcarnitine(8) [endoplasmic reticulum] + L-carnitine [cytosol] <=> heptadecenoylcarnitine(8) [cytosol] + L-carnitine [endoplasmic reticulum]
   Genes: SLC22A5

30. MAR02816, EC 2.3.1.7
   9-heptadecenoyl-CoA + L-carnitine <=> CoA + heptadecenoylcarnitine(8)  (endoplasmic reticulum)
   Genes: CRAT

31. MAR02817
   L-carnitine [cytosol] + stearoylcarnitine [endoplasmic reticulum] <=> L-carnitine [endoplasmic reticulum] + stearoylcarnitine [cytosol]
   Genes: SLC22A5

32. MAR02819, EC 2.3.1.7
   CoA + stearoylcarnitine <=> L-carnitine + stearoyl-CoA  (endoplasmic reticulum)
   Genes: CRAT

33. MAR02821
   L-carnitine [cytosol] + octadecenoylcarnitine(5) [endoplasmic reticulum] <=> L-carnitine [endoplasmic reticulum] + octadecenoylcarnitine(5) [cytosol]
   Genes: SLC22A5

34. MAR02822, EC 2.3.1.7
   (13Z)-octadecenoyl-CoA + L-carnitine <=> CoA + octadecenoylcarnitine(5)  (endoplasmic reticulum)
   Genes: CRAT

35. MAR02823
   L-carnitine [cytosol] + octadecenoylcarnitine(7) [endoplasmic reticulum] <=> L-carnitine [endoplasmic reticulum] + octadecenoylcarnitine(7) [cytosol]
   Genes: SLC22A5

36. MAR02824, EC 2.3.1.7
   CoA + octadecenoylcarnitine(7) <=> cis-vaccenoyl-CoA + L-carnitine  (endoplasmic reticulum)
   Genes: CRAT

37. MAR02825
   L-carnitine [endoplasmic reticulum] + L-oleoylcarnitine [cytosol] => L-carnitine [cytosol] + L-oleoylcarnitine [endoplasmic reticulum]
   Genes: SLC22A5
   Evidence: PMID 14598172, 18406340, 6361812, 8132483, 1735445, 1988962, 2351134, 2355017, 7892212

38. MAR02831
   L-carnitine [cytosol] + octadecenoylcarnitine(11) [endoplasmic reticulum] <=> L-carnitine [endoplasmic reticulum] + octadecenoylcarnitine(11) [cytosol]
   Genes: SLC22A5

39. MAR02827, EC 2.3.1.7
   CoA + L-oleoylcarnitine <=> L-carnitine + oleoyl-CoA  (endoplasmic reticulum)
   Genes: CRAT
   Evidence: PMID 1735445, 1988962, 2355017, 6361812, 7892212

40. MAR02829
   (9E)-octadecenoylcarnitine [cytosol] + L-carnitine [endoplasmic reticulum] => (9E)-octadecenoylcarnitine [endoplasmic reticulum] + L-carnitine [cytosol]
   Genes: SLC22A5

41. MAR02830, EC 2.3.1.7
   (9E)-octadecenoylcarnitine + CoA => (9E)-octadecenoyl-CoA + L-carnitine  (endoplasmic reticulum)
   Genes: CRAT

42. MAR02832, EC 2.3.1.7
   (7Z)-octadecenoyl-CoA + L-carnitine <=> CoA + octadecenoylcarnitine(11)  (endoplasmic reticulum)
   Genes: CRAT

43. MAR02833
   (6Z,9Z)-octadecadienoylcarnitine [cytosol] + L-carnitine [endoplasmic reticulum] => (6Z,9Z)-octadecadienoylcarnitine [endoplasmic reticulum] + L-carnitine [cytosol]
   Genes: SLC22A5

44. MAR02834, EC 2.3.1.7
   (6Z,9Z)-octadecadienoylcarnitine + CoA => (6Z,9Z)-octadecadienoyl-CoA + L-carnitine  (endoplasmic reticulum)
   Genes: CRAT

45. MAR02835
   L-carnitine [cytosol] + nonadecanoylcarnitine [endoplasmic reticulum] <=> L-carnitine [endoplasmic reticulum] + nonadecanoylcarnitine [cytosol]
   Genes: SLC22A5

46. MAR02836, EC 2.3.1.7
   CoA + nonadecanoylcarnitine <=> L-carnitine + nonadecanoyl-CoA  (endoplasmic reticulum)
   Genes: CRAT

47. MAR02837
   eicosanoylcarnitine [endoplasmic reticulum] + L-carnitine [cytosol] <=> eicosanoylcarnitine [cytosol] + L-carnitine [endoplasmic reticulum]
   Genes: SLC22A5

48. MAR02838, EC 2.3.1.7
   CoA + eicosanoylcarnitine <=> eicosanoyl-CoA + L-carnitine  (endoplasmic reticulum)
   Genes: CRAT

49. MAR02839
   eicosenoylcarnitine(9) [endoplasmic reticulum] + L-carnitine [cytosol] <=> eicosenoylcarnitine(9) [cytosol] + L-carnitine [endoplasmic reticulum]
   Genes: SLC22A5

50. MAR02840, EC 2.3.1.7
   (11Z)-eicosenoyl-CoA + L-carnitine <=> CoA + eicosenoylcarnitine(9)  (endoplasmic reticulum)
   Genes: CRAT

51. MAR02841
   eicosenoylcarnitine(11) [endoplasmic reticulum] + L-carnitine [cytosol] <=> eicosenoylcarnitine(11) [cytosol] + L-carnitine [endoplasmic reticulum]
   Genes: SLC22A5

52. MAR02842, EC 2.3.1.7
   9-eicosenoyl-CoA + L-carnitine <=> CoA + eicosenoylcarnitine(11)  (endoplasmic reticulum)
   Genes: CRAT

53. MAR02843
   eicosenoylcarnitine(7) [endoplasmic reticulum] + L-carnitine [cytosol] <=> eicosenoylcarnitine(7) [cytosol] + L-carnitine [endoplasmic reticulum]
   Genes: SLC22A5

54. MAR02844, EC 2.3.1.7
   (13Z)-eicosenoyl-CoA + L-carnitine <=> CoA + eicosenoylcarnitine(7)  (endoplasmic reticulum)
   Genes: CRAT

55. MAR02845
   (8Z,11Z)-eicosadienoylcarnitine [cytosol] + L-carnitine [endoplasmic reticulum] <=> (8Z,11Z)-eicosadienoylcarnitine [endoplasmic reticulum] + L-carnitine [cytosol]
   Genes: SLC22A5

56. MAR02846, EC 2.3.1.7
   (8Z,11Z)-eicosadienoyl-CoA + L-carnitine <=> (8Z,11Z)-eicosadienoylcarnitine + CoA  (endoplasmic reticulum)
   Genes: CRAT

57. MAR02847
   (5Z,8Z,11Z)-eicosatrienoylcarnitine [cytosol] + L-carnitine [endoplasmic reticulum] <=> (5Z,8Z,11Z)-eicosatrienoylcarnitine [endoplasmic reticulum] + L-carnitine [cytosol]
   Genes: SLC22A5

58. MAR02848, EC 2.3.1.7
   (5Z,8Z,11Z)-eicosatrienoyl-CoA + L-carnitine <=> (5Z,8Z,11Z)-eicosatrienoylcarnitine + CoA  (endoplasmic reticulum)
   Genes: CRAT

59. MAR02849
   heneicosanoylcarnitine [endoplasmic reticulum] + L-carnitine [cytosol] <=> heneicosanoylcarnitine [cytosol] + L-carnitine [endoplasmic reticulum]
   Genes: SLC22A5

60. MAR02850, EC 2.3.1.7
   CoA + heneicosanoylcarnitine <=> heneicosanoyl-CoA + L-carnitine  (endoplasmic reticulum)
   Genes: CRAT

61. MAR02851
   docosanoylcarnitine [endoplasmic reticulum] + L-carnitine [cytosol] <=> docosanoylcarnitine [cytosol] + L-carnitine [endoplasmic reticulum]
   Genes: SLC22A5

62. MAR02852, EC 2.3.1.7
   CoA + docosanoylcarnitine <=> docosanoyl-CoA + L-carnitine  (endoplasmic reticulum)
   Genes: CRAT

63. MAR02853
   docosenoylcarnitine [endoplasmic reticulum] + L-carnitine [cytosol] <=> docosenoylcarnitine [cytosol] + L-carnitine [endoplasmic reticulum]
   Genes: SLC22A5

64. MAR02854, EC 2.3.1.7
   (13Z)-docosenoyl-CoA + L-carnitine <=> CoA + docosenoylcarnitine  (endoplasmic reticulum)
   Genes: CRAT

65. MAR02855
   docosenoylcarnitine(11) [endoplasmic reticulum] + L-carnitine [cytosol] <=> docosenoylcarnitine(11) [cytosol] + L-carnitine [endoplasmic reticulum]
   Genes: SLC22A5

66. MAR02856, EC 2.3.1.7
   (11Z)-docosenoyl-CoA + L-carnitine <=> CoA + docosenoylcarnitine(11)  (endoplasmic reticulum)
   Genes: CRAT

67. MAR02857
   L-carnitine [cytosol] + octadecatrienoylcarnitine [endoplasmic reticulum] <=> L-carnitine [endoplasmic reticulum] + octadecatrienoylcarnitine [cytosol]
   Genes: SLC22A5

68. MAR02859, EC 2.3.1.7
   CoA + octadecatrienoylcarnitine <=> L-carnitine + linolenoyl-CoA  (endoplasmic reticulum)
   Genes: CRAT

69. MAR02861
   (6Z,9Z,12Z,15Z)-octadecatetraenoylcarnitine [cytosol] + L-carnitine [endoplasmic reticulum] <=> (6Z,9Z,12Z,15Z)-octadecatetraenoylcarnitine [endoplasmic reticulum] + L-carnitine [cytosol]
   Genes: SLC22A5

70. MAR02862, EC 2.3.1.7
   (6Z,9Z,12Z,15Z)-octadecatetraenoyl-CoA + L-carnitine <=> (6Z,9Z,12Z,15Z)-octadecatetraenoylcarnitine + CoA  (endoplasmic reticulum)
   Genes: CRAT

71. MAR02863
   (8Z,11Z,14Z,17Z)-eicosatetraenoylcarnitine [cytosol] + L-carnitine [endoplasmic reticulum] <=> (8Z,11Z,14Z,17Z)-eicosatetraenoylcarnitine [endoplasmic reticulum] + L-carnitine [cytosol]
   Genes: SLC22A5

72. MAR02864, EC 2.3.1.7
   (8Z,11Z,14Z,17Z)-eicosatetraenoyl-CoA + L-carnitine <=> (8Z,11Z,14Z,17Z)-eicosatetraenoylcarnitine + CoA  (endoplasmic reticulum)
   Genes: CRAT

73. MAR02865
   (5Z,8Z,11Z,14Z,17Z)-eicosapentaenoylcarnitine [cytosol] + L-carnitine [endoplasmic reticulum] <=> (5Z,8Z,11Z,14Z,17Z)-eicosapentaenoylcarnitine [endoplasmic reticulum] + L-carnitine [cytosol]
   Genes: SLC22A5

74. MAR02866, EC 2.3.1.7
   (5Z,8Z,11Z,14Z,17Z)-eicosapentaenoyl-CoA + L-carnitine <=> (5Z,8Z,11Z,14Z,17Z)-eicosapentaenoylcarnitine + CoA  (endoplasmic reticulum)
   Genes: CRAT

75. MAR02867
   (7Z,10Z,13Z,16Z,19Z)-docosapentaenoylcarnitine [cytosol] + L-carnitine [endoplasmic reticulum] <=> (7Z,10Z,13Z,16Z,19Z)-docosapentaenoylcarnitine [endoplasmic reticulum] + L-carnitine [cytosol]
   Genes: SLC22A5

76. MAR02868, EC 2.3.1.7
   (7Z,10Z,13Z,16Z,19Z)-docosapentaenoyl-CoA + L-carnitine <=> (7Z,10Z,13Z,16Z,19Z)-docosapentaenoylcarnitine + CoA  (endoplasmic reticulum)
   Genes: CRAT

77. MAR02869
   docosahexaenoylcarnitine [endoplasmic reticulum] + L-carnitine [cytosol] <=> docosahexaenoylcarnitine [cytosol] + L-carnitine [endoplasmic reticulum]
   Genes: SLC22A5

78. MAR02870, EC 2.3.1.7
   (4Z,7Z,10Z,13Z,16Z,19Z)-docosahexaenoyl-CoA + L-carnitine <=> CoA + docosahexaenoylcarnitine  (endoplasmic reticulum)
   Genes: CRAT

79. MAR02871
   (11Z,14Z,17Z)-eicosatrienoylcarnitine [cytosol] + L-carnitine [endoplasmic reticulum] <=> (11Z,14Z,17Z)-eicosatrienoylcarnitine [endoplasmic reticulum] + L-carnitine [cytosol]
   Genes: SLC22A5

80. MAR02872, EC 2.3.1.7
   (11Z,14Z,17Z)-eicosatrienoyl-CoA + L-carnitine <=> (11Z,14Z,17Z)-eicosatrienoylcarnitine + CoA  (endoplasmic reticulum)
   Genes: CRAT

81. MAR02873
   13,16,19-docosatrienoylcarnitine [cytosol] + L-carnitine [endoplasmic reticulum] <=> 13,16,19-docosatrienoylcarnitine [endoplasmic reticulum] + L-carnitine [cytosol]
   Genes: SLC22A5

82. MAR02874, EC 2.3.1.7
   13,16,19-docosatrienoyl-CoA + L-carnitine <=> 13,16,19-docosatrienoylcarnitine + CoA  (endoplasmic reticulum)
   Genes: CRAT

83. MAR02875
   10,13,16,19-docosatetraenoylcarnitine [cytosol] + L-carnitine [endoplasmic reticulum] <=> 10,13,16,19-docosatetraenoylcarnitine [endoplasmic reticulum] + L-carnitine [cytosol]
   Genes: SLC22A5

84. MAR02876, EC 2.3.1.7
   10,13,16,19-docosatetraenoyl-CoA + L-carnitine <=> 10,13,16,19-docosatetraenoylcarnitine + CoA  (endoplasmic reticulum)
   Genes: CRAT

85. MAR02878
   12,15,18,21-tetracosatetraenoylcarnitine [cytosol] + L-carnitine [endoplasmic reticulum] <=> 12,15,18,21-tetracosatetraenoylcarnitine [endoplasmic reticulum] + L-carnitine [cytosol]
   Genes: SLC22A5

86. MAR02879, EC 2.3.1.7
   12,15,18,21-tetracosatetraenoyl-CoA + L-carnitine <=> 12,15,18,21-tetracosatetraenoylcarnitine + CoA  (endoplasmic reticulum)
   Genes: CRAT

87. MAR02880
   L-carnitine [cytosol] + linoleic-carnitine [endoplasmic reticulum] <=> L-carnitine [endoplasmic reticulum] + linoleic-carnitine [cytosol]
   Genes: SLC22A5

88. MAR02882, EC 2.3.1.7
   CoA + linoleic-carnitine <=> L-carnitine + linoleoyl-CoA  (endoplasmic reticulum)
   Genes: CRAT

89. MAR02884
   gamma-linolenoylcarnitine [endoplasmic reticulum] + L-carnitine [cytosol] <=> gamma-linolenoylcarnitine [cytosol] + L-carnitine [endoplasmic reticulum]
   Genes: SLC22A5

90. MAR02886, EC 2.3.1.7
   CoA + gamma-linolenoylcarnitine <=> gamma-linolenoyl-CoA + L-carnitine  (endoplasmic reticulum)
   Genes: CRAT

91. MAR02888
   eicosatrienoylcarnitine [endoplasmic reticulum] + L-carnitine [cytosol] <=> eicosatrienoylcarnitine [cytosol] + L-carnitine [endoplasmic reticulum]
   Genes: SLC22A5

92. MAR02890, EC 2.3.1.7
   CoA + eicosatrienoylcarnitine <=> dihomo-gamma-linolenoyl-CoA + L-carnitine  (endoplasmic reticulum)
   Genes: CRAT

93. MAR02892
   arachidonyl-carnitine [endoplasmic reticulum] + L-carnitine [cytosol] <=> arachidonyl-carnitine [cytosol] + L-carnitine [endoplasmic reticulum]
   Genes: SLC22A5

94. MAR02894, EC 2.3.1.7
   arachidonyl-carnitine + CoA <=> arachidonyl-CoA + L-carnitine  (endoplasmic reticulum)
   Genes: CRAT

95. MAR02896
   L-carnitine [cytosol] + ocosatetraenoylcarnitine [endoplasmic reticulum] <=> L-carnitine [endoplasmic reticulum] + ocosatetraenoylcarnitine [cytosol]
   Genes: SLC22A5

96. MAR02897, EC 2.3.1.7
   (7Z,10Z,13Z,16Z)-docosatetraenoyl-CoA + L-carnitine <=> CoA + ocosatetraenoylcarnitine  (endoplasmic reticulum)
   Genes: CRAT

97. MAR02898
   (4Z,7Z,10Z,13Z,16Z)-docosapentaenoylcarnitine [cytosol] + L-carnitine [endoplasmic reticulum] <=> (4Z,7Z,10Z,13Z,16Z)-docosapentaenoylcarnitine [endoplasmic reticulum] + L-carnitine [cytosol]
   Genes: SLC22A5

98. MAR02899, EC 2.3.1.7
   (4Z,7Z,10Z,13Z,16Z)-docosapentaenoyl-CoA + L-carnitine <=> (4Z,7Z,10Z,13Z,16Z)-docosapentaenoylcarnitine + CoA  (endoplasmic reticulum)
   Genes: CRAT

99. MAR02900
   eicosadienoylcarnitine [endoplasmic reticulum] + L-carnitine [cytosol] <=> eicosadienoylcarnitine [cytosol] + L-carnitine [endoplasmic reticulum]
   Genes: SLC22A5

100. MAR02901, EC 2.3.1.7
   (11Z,14Z)-eicosadienoyl-CoA + L-carnitine <=> CoA + eicosadienoylcarnitine  (endoplasmic reticulum)
   Genes: CRAT

101. MAR02902
   (13Z,16Z)-docosadienoylcarnitine [cytosol] + L-carnitine [endoplasmic reticulum] <=> (13Z,16Z)-docosadienoylcarnitine [endoplasmic reticulum] + L-carnitine [cytosol]
   Genes: SLC22A5

102. MAR02903, EC 2.3.1.7
   (13Z,16Z)-docosadienoyl-CoA + L-carnitine <=> (13Z,16Z)-docosadienoylcarnitine + CoA + H+  (endoplasmic reticulum)
   Genes: CRAT

103. MAR02904
   10,13,16-docosatrienoylcarnitine [cytosol] + L-carnitine [endoplasmic reticulum] <=> 10,13,16-docosatrienoylcarnitine [endoplasmic reticulum] + L-carnitine [cytosol]
   Genes: SLC22A5

104. MAR02905, EC 2.3.1.7
   10,13,16-docosatrienoyl-CoA + L-carnitine <=> 10,13,16-docosatrienoylcarnitine + CoA  (endoplasmic reticulum)
   Genes: CRAT

105. MAR02906, EC 2.3.1.21
   CoA + tricosanoylcarnitine <=> L-carnitine + tricosanoyl-CoA  (cytosol)
   Genes: CPT1A or CPT1C or CPT1B

106. MAR02907
   L-carnitine [cytosol] + tricosanoylcarnitine [endoplasmic reticulum] <=> L-carnitine [endoplasmic reticulum] + tricosanoylcarnitine [cytosol]
   Genes: SLC22A5

107. MAR02908, EC 2.3.1.7
   CoA + tricosanoylcarnitine <=> L-carnitine + tricosanoyl-CoA  (endoplasmic reticulum)
   Genes: CRAT

108. MAR02910
   L-carnitine [cytosol] + tetracosanoylcarnitine [endoplasmic reticulum] <=> L-carnitine [endoplasmic reticulum] + tetracosanoylcarnitine [cytosol]
   Genes: SLC22A5

109. MAR02911, EC 2.3.1.7
   CoA + tetracosanoylcarnitine <=> L-carnitine + tetracosanoyl-CoA  (endoplasmic reticulum)
   Genes: CRAT

110. MAR02913
   (15Z)-tetracosenoylcarnitine [cytosol] + L-carnitine [endoplasmic reticulum] <=> (15Z)-tetracosenoylcarnitine [endoplasmic reticulum] + L-carnitine [cytosol]
   Genes: SLC22A5

111. MAR02914, EC 2.3.1.7
   (15Z)-tetracosenoyl-CoA + L-carnitine <=> (15Z)-tetracosenoylcarnitine + CoA  (endoplasmic reticulum)
   Genes: CRAT

112. MAR02909, EC 2.3.1.21
   CoA + tetracosanoylcarnitine <=> L-carnitine + tetracosanoyl-CoA  (cytosol)
   Genes: CPT1A or CPT1C or CPT1B

113. MAR02912, EC 2.3.1.21
   (15Z)-tetracosenoyl-CoA + L-carnitine <=> (15Z)-tetracosenoylcarnitine + CoA  (cytosol)
   Genes: CPT1A or CPT1C or CPT1B

114. MAR02915, EC 2.3.1.21
   CoA + hexacosanoylcarnitine <=> hexacosanoyl-CoA + L-carnitine  (cytosol)
   Genes: CPT1A or CPT1C or CPT1B

115. MAR02916
   hexacosanoylcarnitine [endoplasmic reticulum] + L-carnitine [cytosol] <=> hexacosanoylcarnitine [cytosol] + L-carnitine [endoplasmic reticulum]
   Genes: SLC22A5

116. MAR02917, EC 2.3.1.7
   CoA + hexacosanoylcarnitine <=> hexacosanoyl-CoA + L-carnitine  (endoplasmic reticulum)
   Genes: CRAT

117. MAR02919
   hexacosenoylcarnitine [endoplasmic reticulum] + L-carnitine [cytosol] <=> hexacosenoylcarnitine [cytosol] + L-carnitine [endoplasmic reticulum]
   Genes: SLC22A5

118. MAR02918, EC 2.3.1.21
   CoA + hexacosenoylcarnitine <=> hexacosenoyl-CoA + L-carnitine  (cytosol)
   Genes: CPT1A or CPT1C or CPT1B

119. MAR02921, EC 2.3.1.21
   (9Z,12Z,15Z,18Z,21Z)-tetracosapentaenoyl-CoA + L-carnitine <=> (9Z,12Z,15Z,18Z,21Z)-tetracosapentaenoylcarnitine + CoA  (cytosol)
   Genes: CPT1A or CPT1C or CPT1B

120. MAR02922
   (9Z,12Z,15Z,18Z,21Z)-tetracosapentaenoylcarnitine [cytosol] + L-carnitine [endoplasmic reticulum] <=> (9Z,12Z,15Z,18Z,21Z)-tetracosapentaenoylcarnitine [endoplasmic reticulum] + L-carnitine [cytosol]
   Genes: SLC22A5

121. MAR02923, EC 2.3.1.7
   (9Z,12Z,15Z,18Z,21Z)-tetracosapentaenoyl-CoA + L-carnitine <=> (9Z,12Z,15Z,18Z,21Z)-tetracosapentaenoylcarnitine + CoA  (endoplasmic reticulum)
   Genes: CRAT

122. MAR02924, EC 2.3.1.21
   (9Z,12Z,15Z,18Z)-tetracosatetraenoyl-CoA + L-carnitine <=> (9Z,12Z,15Z,18Z)-tetracosatetraenoylcarnitine + CoA  (cytosol)
   Genes: CPT1A or CPT1C or CPT1B

123. MAR02925
   (9Z,12Z,15Z,18Z)-tetracosatetraenoylcarnitine [cytosol] + L-carnitine [endoplasmic reticulum] <=> (9Z,12Z,15Z,18Z)-tetracosatetraenoylcarnitine [endoplasmic reticulum] + L-carnitine [cytosol]
   Genes: SLC22A5

124. MAR02926, EC 2.3.1.7
   (9Z,12Z,15Z,18Z)-tetracosatetraenoyl-CoA + L-carnitine <=> (9Z,12Z,15Z,18Z)-tetracosatetraenoylcarnitine + CoA  (endoplasmic reticulum)
   Genes: CRAT

125. MAR02927, EC 2.3.1.21
   (6Z,9Z,12Z,15Z,18Z)-tetracosapentaenoyl-CoA + L-carnitine <=> (6Z,9Z,12Z,15Z,18Z)-tetracosapentaenoylcarnitine + CoA  (cytosol)
   Genes: CPT1A or CPT1C or CPT1B

126. MAR02928
   (6Z,9Z,12Z,15Z,18Z)-tetracosapentaenoylcarnitine [cytosol] + L-carnitine [endoplasmic reticulum] <=> (6Z,9Z,12Z,15Z,18Z)-tetracosapentaenoylcarnitine [endoplasmic reticulum] + L-carnitine [cytosol]
   Genes: SLC22A5

127. MAR02929, EC 2.3.1.7
   (6Z,9Z,12Z,15Z,18Z)-tetracosapentaenoyl-CoA + L-carnitine <=> (6Z,9Z,12Z,15Z,18Z)-tetracosapentaenoylcarnitine + CoA  (endoplasmic reticulum)
   Genes: CRAT

128. MAR02930, EC 2.3.1.21
   (6Z,9Z,12Z,15Z,18Z,21Z)-tetracosahexaenoyl-CoA + L-carnitine <=> (6Z,9Z,12Z,15Z,18Z,21Z)-tetracosahexaenoylcarnitine + CoA  (cytosol)
   Genes: CPT1A or CPT1C or CPT1B

129. MAR02931
   (6Z,9Z,12Z,15Z,18Z,21Z)-tetracosahexaenoylcarnitine [cytosol] + L-carnitine [endoplasmic reticulum] <=> (6Z,9Z,12Z,15Z,18Z,21Z)-tetracosahexaenoylcarnitine [endoplasmic reticulum] + L-carnitine [cytosol]
   Genes: SLC22A5

130. MAR02932, EC 2.3.1.7
   (6Z,9Z,12Z,15Z,18Z,21Z)-tetracosahexaenoyl-CoA + L-carnitine <=> (6Z,9Z,12Z,15Z,18Z,21Z)-tetracosahexaenoylcarnitine + CoA  (endoplasmic reticulum)
   Genes: CRAT

131. MAR02920, EC 2.3.1.7
   CoA + hexacosenoylcarnitine <=> hexacosenoyl-CoA + L-carnitine  (endoplasmic reticulum)
   Genes: CRAT

Genes: SLC22A5, CRAT, SLC25A20, SLC25A29, CPT1A, CPT1C, CPT1B